Methylglyoxal Metabolism in an organism or community that the file does not name
Subsystem of SRR9220605.asm1 (Gibbons-Lab/2021_microbiome_course_data), a genome-scale metabolic model of an organism or community that the file does not name. It holds 7 reactions and 17 genes.
The model file names no subsystems; reactions are grouped by the subsystem or pathway that their identifiers have in BiGG, VMH, KEGG or MetaCyc, so a group may be only a fragment of its pathway.

1. Aminoacetone:oxygen oxidoreductase(deaminating)(flavin-containing), EC 1.4.3.21, 1.4.3.4, 1.4.3.6
   Aminoacetone + H2O + O2 → Hydrogen peroxide + Methylglyoxal + Ammonium  (cytosol)
   Genes: k141_390_144

2. Aldose reductase (methylglyoxal), EC 1.1.1.-
   H+ + Methylglyoxal + NADPH → Acetol cytosol + NADP+  (cytosol)
   Genes: k141_216_16 or k141_216_27 or k141_216_86 or k141_260_115 or k141_325_1 or k141_371_37 or k141_393_185 or k141_53_50 or k141_53_98 or k141_93_166

3. D-Lactaldehyde:NAD+ 1-oxidoreductase, EC 1.1.1.78, 1.1.1.79
   H+ + Methylglyoxal + NADH → D-Lactaldehyde + NAD+  (cytosol)
   Genes: k141_191_15 or k141_216_16 or k141_371_37 or k141_93_166

4. Lacaldehyde reductase (R-propane-1,2-diol forming), EC 1.1.1.77
   H+ + D-Lactaldehyde + NADH ⇌ (R)-Propane-1,2-diol + NAD+  (cytosol)
   Genes: k141_191_57 or k141_216_16 or k141_371_37

5. Lactoylglutathione lyase, EC 4.4.1.5
   Reduced glutathione + Methylglyoxal → (R)-S-Lactoylglutathione  (cytosol)
   Genes: k141_303_24 or k141_63_14

6. Hydroxyacylglutathione hydrolase, EC 3.1.2.6
   H2O + (R)-S-Lactoylglutathione → Reduced glutathione + H+ + D-Lactate  (cytosol)
   Genes: k141_325_7

7. Methylglyoxal synthase, EC 4.2.3.3
   Dihydroxyacetone phosphate → Methylglyoxal + Phosphate  (cytosol)
   Genes: k141_388_31 (can also be spontaneous)

Genes: k141_390_144, k141_216_16, k141_216_27, k141_216_86, k141_260_115, k141_325_1, k141_371_37, k141_393_185, k141_53_50, k141_53_98, k141_93_166, k141_325_7, k141_191_15, k141_191_57, k141_303_24, k141_63_14, k141_388_31